Transport [c, erm] in Saccharomyces cerevisiae S288C
Subsystem of Model Exported from COBRA Toolbox (hongzhonglu/yeast_GEM_multi_omics_analysis), a genome-scale metabolic model of Saccharomyces cerevisiae S288C. It holds 72 reactions and 3 genes.

reaction | equation | compartment | EC | gene rule | PMID
r_3508: laurate transport, cytoplasm-ER membrane | laurate (s_1065) ⇌ laurate (s_2832) | cytoplasm | - | - | -
r_3509: myristate transport, cytoplasm-ER membrane | myristate (s_1161) ⇌ myristate (s_2835) | cytoplasm | - | - | -
r_3510: palmitate transport, cytoplasm-ER membrane | palmitate (s_1286) ⇌ palmitate (s_2836) | cytoplasm | - | - | -
r_3511: palmitoleate transport, cytoplasm-ER membrane | palmitoleate (s_1293) ⇌ palmitoleate (s_2837) | cytoplasm | - | - | -
r_3512: stearate transport, cytoplasm-ER membrane | stearate (s_1449) ⇌ stearate (s_2838) | cytoplasm | - | - | -
r_3513: oleate transport, cytoplasm-ER membrane | oleate (s_1260) ⇌ oleate (s_2839) | cytoplasm | - | - | -
r_3514: malonyl-CoA transport, cytoplasm-ER membrane | malonyl-CoA (s_1101) ⇌ malonyl-CoA (s_2782) | cytoplasm | - | - | -
r_3515: lauroyl-CoA transport, cytoplasm-ER membrane | lauroyl-CoA (s_1073) ⇌ lauroyl-CoA (s_2781) | cytoplasm | - | - | -
r_3516: myristoyl-CoA transport, cytoplasm-ER membrane | myristoyl-CoA (s_1176) ⇌ myristoyl-CoA (s_2787) | cytoplasm | - | - | -
r_3517: palmitoyl-CoA transport, cytoplasm-ER membrane | palmitoyl-CoA (s_1302) ⇌ palmitoyl-CoA (s_2789) | cytoplasm | - | - | -
r_3518: palmitoleoyl-CoA transport, cytoplasm-ER membrane | palmitoleoyl-CoA(4-) (s_2877) ⇌ palmitoleoyl-CoA(4-) (s_2819) | cytoplasm | - | - | -
r_3519: stearoyl-CoA transport, cytoplasm-ER membrane | stearoyl-CoA (s_1454) ⇌ stearoyl-CoA (s_2791) | cytoplasm | - | - | -
r_3520: oleoyl-CoA transport, cytoplasm-ER membrane | oleoyl-CoA (s_1262) ⇌ oleoyl-CoA (s_2821) | cytoplasm | - | - | -
r_3521: icosanoyl-CoA transport, cytoplasm-ER membrane | icosanoyl-CoA (s_2878) ⇌ icosanoyl-CoA (s_2793) | cytoplasm | - | - | -
r_3522: docosanoyl-CoA transport, cytoplasm-ER membrane | docosanoyl-CoA (s_2880) ⇌ docosanoyl-CoA (s_2795) | cytoplasm | - | - | -
r_3523: tetracosanoyl-CoA transport, cytoplasm-ER membrane | tetracosanoyl-CoA (s_1479) ⇌ tetracosanoyl-CoA (s_2797) | cytoplasm | - | - | -
r_3524: hexacosanoyl-CoA transport, cytoplasm-ER membrane | hexacosanoyl-CoA (s_0816) ⇌ hexacosanoyl-CoA (s_2816) | cytoplasm | - | - | -
r_3525: H+ transport, cytoplasm-ER membrane | H+ (s_0794) ⇌ H+ (s_2783) | cytoplasm | - | - | -
r_3526: H2O transport, cytoplasm-ER membrane | H2O (s_0803) ⇌ H2O (s_2808) | cytoplasm | - | AQY2 or AQY1 | -
r_3527: CO2 transport, cytoplasm-ER membrane | CO2 (s_0456) ⇌ CO2 (s_2784) | cytoplasm | - | - | -
r_3528: coenzyme A transport, cytoplasm-ER membrane | CoA (s_0529) ⇌ CoA (s_2785) | cytoplasm | - | - | -
r_3529: NADPH transport, cytoplasm-ER membrane | NADPH (s_1212) ⇌ NADPH (s_2799) | cytoplasm | - | - | -
r_3530: NADP(+) transport, cytoplasm-ER membrane | NADP(+) (s_1207) ⇌ NADP(+) (s_2800) | cytoplasm | - | - | -
r_3531: O2 transport, cytoplasm-ER membrane | oxygen (s_1275) ⇌ oxygen (s_2817) | cytoplasm | - | - | -
r_3532: NADH transport, cytoplasm-ER membrane | NADH (s_1203) ⇌ NADH (s_2818) | cytoplasm | - | - | -
r_3533: NAD transport, cytoplasm-ER membrane | NAD (s_1198) ⇌ NAD (s_2820) | cytoplasm | - | - | -
r_3534: glycerol 3-phosphate transport, cytoplasm-ER membrane | glycerol 3-phosphate (s_0767) ⇌ glycerol 3-phosphate (s_2934) | cytoplasm | - | - | -
r_3535: dihydroxyacetone phosphate transport, cytoplasm-ER membrane | dihydroxyacetone phosphate (s_0629) ⇌ dihydroxyacetone phosphate (s_2939) | cytoplasm | - | - | -
r_3536: diphosphate transport, cytoplasm-ER membrane | diphosphate (s_0633) ⇌ diphosphate (s_2834) | cytoplasm | - | - | -
r_3537: phosphate transport, cytoplasm-ER membrane | phosphate (s_1322) ⇌ phosphate (s_2966) | cytoplasm | - | - | -
r_3538: CTP transport, cytoplasm-ER membrane | CTP (s_0539) ⇌ CTP (s_3083) | cytoplasm | - | - | -
r_3539: CDP transport, cytoplasm-ER membrane | CDP (s_0467) ⇌ CDP (s_3215) | cytoplasm | - | - | -
r_3540: CMP transport, cytoplasm-ER membrane | CMP (s_0526) ⇌ CMP (s_3108) | cytoplasm | - | - | -
r_3541: CDP-ethanolamine transport, cytoplasm-ER membrane | CDP-ethanolamine (s_0474) ⇌ CDP-ethanolamine (s_3216) | cytoplasm | - | - | -
r_3542: CDP-choline transport, cytoplasm-ER membrane | CDP-choline (s_0469) ⇌ CDP-choline (s_3217) | cytoplasm | - | - | -
r_3543: ATP transport, cytoplasm-ER membrane | ATP (s_0434) ⇌ ATP (s_2831) | cytoplasm | - | - | -
r_3544: AMP transport, cytoplasm-ER membrane | AMP (s_0423) ⇌ AMP (s_2833) | cytoplasm | - | - | -
r_3545: L-serine transport, cytoplasm-ER membrane | L-serine (s_1039) ⇌ L-serine (s_3107) | cytoplasm | - | GAP1 | -
r_3546: myo-inositol transport, cytoplasm-ER membrane | myo-inositol (s_1153) ⇌ myo-inositol (s_3117) | cytoplasm | - | - | -
r_3547: S-adenosyl-L-methionine transport, cytoplasm-ER membrane | S-adenosyl-L-methionine (s_1416) ⇌ S-adenosyl-L-methionine (s_3182) | cytoplasm | - | - | -
r_3548: S-adenosyl-L-homocysteine transport, cytoplasm-ER membrane | S-adenosyl-L-homocysteine (s_1413) ⇌ S-adenosyl-L-homocysteine (s_3183) | cytoplasm | - | - | -
r_3549: episterol transport, cytoplasm-ER membrane | episterol (s_0657) ⇌ episterol (s_3432) | cytoplasm | - | - | -
r_3550: fecosterol transport, cytoplasm-ER membrane | fecosterol (s_0700) ⇌ fecosterol (s_3435) | cytoplasm | - | - | -
r_3551: lanosterol transport, cytoplasm-ER membrane | lanosterol (s_1059) ⇌ lanosterol (s_3438) | cytoplasm | - | - | -
r_3552: ergosterol transport, cytoplasm-ER membrane | ergosterol (s_0666) ⇌ ergosterol (s_3441) | cytoplasm | - | - | -
r_3553: zymosterol transport, cytoplasm-ER membrane | zymosterol (s_1569) ⇌ zymosterol (s_3444) | cytoplasm | - | - | -
r_3554: diglyceride (1-16:0, 2-16:1) transport, cytoplasm-ER membrane | diglyceride (1-16:0, 2-16:1) (s_3497) ⇌ diglyceride (1-16:0, 2-16:1) (s_2967) | cytoplasm | - | - | -
r_3555: diglyceride (1-16:1, 2-16:1) transport, cytoplasm-ER membrane | diglyceride (1-16:1, 2-16:1) (s_3500) ⇌ diglyceride (1-16:1, 2-16:1) (s_2969) | cytoplasm | - | - | -
r_3556: diglyceride (1-18:0, 2-16:1) transport, cytoplasm-ER membrane | diglyceride (1-18:0, 2-16:1) (s_3502) ⇌ diglyceride (1-18:0, 2-16:1) (s_2971) | cytoplasm | - | - | -
r_3557: diglyceride (1-18:1, 2-16:1) transport, cytoplasm-ER membrane | diglyceride (1-18:1, 2-16:1) (s_3504) ⇌ diglyceride (1-18:1, 2-16:1) (s_2973) | cytoplasm | - | - | -
r_3558: diglyceride (1-16:0, 2-18:1) transport, cytoplasm-ER membrane | diglyceride (1-16:0, 2-18:1) (s_3506) ⇌ diglyceride (1-16:0, 2-18:1) (s_2968) | cytoplasm | - | - | -
r_3559: diglyceride (1-16:1, 2-18:1) transport, cytoplasm-ER membrane | diglyceride (1-16:1, 2-18:1) (s_3508) ⇌ diglyceride (1-16:1, 2-18:1) (s_2970) | cytoplasm | - | - | -
r_3560: diglyceride (1-18:0, 2-18:1) transport, cytoplasm-ER membrane | diglyceride (1-18:0, 2-18:1) (s_3510) ⇌ diglyceride (1-18:0, 2-18:1) (s_2972) | cytoplasm | - | - | -
r_3561: diglyceride (1-18:1, 2-18:1) transport, cytoplasm-ER membrane | diglyceride (1-18:1, 2-18:1) (s_3512) ⇌ diglyceride (1-18:1, 2-18:1) (s_2974) | cytoplasm | - | - | -
r_3562: 1-phosphatidyl-1D-myo-inositol (1-16:0, 2-16:1) transport, cytoplasm-ER membrane | 1-phosphatidyl-1D-myo-inositol (1-16:0, 2-16:1) (s_3545) ⇌ 1-phosphatidyl-1D-myo-inositol (1-16:0, 2-16:1) (s_3118) | cytoplasm | - | - | -
r_3563: 1-phosphatidyl-1D-myo-inositol (1-16:1, 2-16:1) transport, cytoplasm-ER membrane | 1-phosphatidyl-1D-myo-inositol (1-16:1, 2-16:1) (s_3547) ⇌ 1-phosphatidyl-1D-myo-inositol (1-16:1, 2-16:1) (s_3119) | cytoplasm | - | - | -
r_3564: 1-phosphatidyl-1D-myo-inositol (1-18:0, 2-16:1) transport, cytoplasm-ER membrane | 1-phosphatidyl-1D-myo-inositol (1-18:0, 2-16:1) (s_3549) ⇌ 1-phosphatidyl-1D-myo-inositol (1-18:0, 2-16:1) (s_3120) | cytoplasm | - | - | -
r_3565: 1-phosphatidyl-1D-myo-inositol (1-18:1, 2-16:1) transport, cytoplasm-ER membrane | 1-phosphatidyl-1D-myo-inositol (1-18:1, 2-16:1) (s_3551) ⇌ 1-phosphatidyl-1D-myo-inositol (1-18:1, 2-16:1) (s_3121) | cytoplasm | - | - | -
r_3566: 1-phosphatidyl-1D-myo-inositol (1-16:0, 2-18:1) transport, cytoplasm-ER membrane | 1-phosphatidyl-1D-myo-inositol (1-16:0, 2-18:1) (s_3553) ⇌ 1-phosphatidyl-1D-myo-inositol (1-16:0, 2-18:1) (s_3122) | cytoplasm | - | - | -
r_3567: 1-phosphatidyl-1D-myo-inositol (1-16:1, 2-18:1) transport, cytoplasm-ER membrane | 1-phosphatidyl-1D-myo-inositol (1-16:1, 2-18:1) (s_3555) ⇌ 1-phosphatidyl-1D-myo-inositol (1-16:1, 2-18:1) (s_3123) | cytoplasm | - | - | -
r_3568: 1-phosphatidyl-1D-myo-inositol (1-18:0, 2-18:1) transport, cytoplasm-ER membrane | 1-phosphatidyl-1D-myo-inositol (1-18:0, 2-18:1) (s_3557) ⇌ 1-phosphatidyl-1D-myo-inositol (1-18:0, 2-18:1) (s_3124) | cytoplasm | - | - | -
r_3569: 1-phosphatidyl-1D-myo-inositol (1-18:1, 2-18:1) transport, cytoplasm-ER membrane | 1-phosphatidyl-1D-myo-inositol (1-18:1, 2-18:1) (s_3559) ⇌ 1-phosphatidyl-1D-myo-inositol (1-18:1, 2-18:1) (s_3125) | cytoplasm | - | - | -
r_3570: sn-glycero-3-phosphocholine transport, ER membrane-cytoplasm | sn-glycero-3-phosphocholine (s_3447) ⇌ sn-glycero-3-phosphocholine (s_1433) | cytoplasm | - | - | -
r_3973: ergosterol ester transport, ER membrane-cytoplasm | ergosterol ester backbone (s_3709) ⇌ ergosterol ester backbone (s_0672) | cytoplasm | - | - | -
r_3987: phosphatidyl-L-serine transport, ER membrane-cytoplasm | phosphatidyl-L-serine backbone (s_3710) ⇌ phosphatidyl-L-serine backbone (s_1337) | cytoplasm | - | - | -
r_3996: phosphatidylcholine transport, ER membrane-cytoplasm | phosphatidylcholine backbone (s_3711) ⇌ phosphatidylcholine backbone (s_1346) | cytoplasm | - | - | -
r_4005: phosphatidylethanolamine transport, ER membrane-cytoplasm | phosphatidylethanolamine backbone (s_3712) ⇌ phosphatidylethanolamine backbone (s_1351) | cytoplasm | - | - | -
r_4038: triglyceride transport, ER membrane-cytoplasm | triglyceride backbone (s_3713) ⇌ triglyceride backbone (s_1524) | cytoplasm | - | - | -
r_4057: phosphatidate transport | phosphatidate backbone (s_3730) → phosphatidate backbone (s_3731) | cytoplasm | - | - | -
r_4058: diglyceride transport | diglyceride backbone (s_3732) → diglyceride backbone (s_3733) | cytoplasm | - | - | -
r_4059: sn-2-acyl-1-lysophosphatidylinositol transport | sn-2-acyl-1-lysophosphatidylinositol backbone (s_3734) → sn-2-acyl-1-lysophosphatidylinositol backbone (s_3735) | cytoplasm | - | - | -
r_4624: ATP transport | ATP (s_0434) + ADP (s_3987) ⇌ ADP (s_0394) + ATP (s_2831) | cytoplasm | - | - | -

Genes: AQY2, AQY1, GAP1